Quorum sensing - Burkholderia vietnamiensis LMG 10929
KEGG pathway bve02024
Organism: Burkholderia vietnamiensis LMG 10929 (Prokaryotes > Bacteria > Betaproteobacteria > Burkholderia)
Projected from a reference pathway through KEGG orthologs, so not all of it need apply to this organism.
Class: Cellular Processes > Cellular community - prokaryotes

Quorum sensing (QS) is a regulatory system that allows bacteria to share information about cell density and adjust gene expression accordingly. All QS bacteria produce and release chemical signal molecules called autoinducers (AIs) that increase in concentration as a function of cell density. The most commonly studied AIs belong to one of the following three categories: acylated homoserine lactones, also referred to as AI-1, used by Gram-negative bacteria; peptide signals, used by Gram-positive bacteria; and AI-2, used by both Gram-negative and Gram-positive bacteria. QS can be divided into at least 4 steps: production of AIs by the bacterial cell; release of AIs, either actively or passively, into the surrounding environment; recognition of AIs by specific receptors; and leading to changes in gene regulation once they exceed a threshold concentration. The processes controlled by QS include virulence, competence, conjugation, antibiotic production, motility, sporulation, and biofilm formation.

Interactions and regulation (reference wiring, genes placed by orthology)
* Key: -> activation, -| inhibition, => induced expression, =| repressed expression, --- binding, -+- dissociation, ..> indirect effect, -/- lost interaction, ... state change.
* AK36_3935 [qseC]/AK36_5714 [qseC]/AK36_5725 [qseC] -> AK36_5715 [qseB]/AK36_5726 [qseB]; AK36_1598 [kdpE] (phosphorylation)
* AK36_5715 [qseB]/AK36_5726 [qseB] => AK36_3400 [flhD] group (AK36_3400 [flhD], AK36_590 [flhD], AK36_5955 [flhD], AK36_5956 [flhD]); AK36_589 [flhC]
* AK36_3637 [rhlI]/AK36_4698 [rhlI] is linked to AK36_3639 [solR] via N-Octanoyl-L-homoserine lactone
* AK36_3639 [solR] => AK36_3637 [rhlI]/AK36_4698 [rhlI]; AK36_5242 [cciI]; AK36_5243 [cciR]
* AK36_3639 [solR] ..> AK36_3554 [bapA]
* AK36_5242 [cciI] is linked to AK36_5243 [cciR] via N-Hexanoyl-L-homoserine lactone
* AK36_5243 [cciR] =| AK36_3637 [rhlI]/AK36_4698 [rhlI]; AK36_5242 [cciI]; AK36_5243 [cciR]
* AK36_5243 [cciR] ..> AK36_3554 [bapA]
* AK36_4665 [rpfF] is linked to AK36_4666 [gmr] via cis-2-Dodecenoic acid
* AK36_4666 [gmr] ..> AK36_3554 [bapA]
* AK36_1358 [crp] => AK36_1309 [zur]
* AK36_3639 [solR] => AK36_2734 [qsmR]; AK36_5684 [toxJ]/AK36_5685 [toxJ]
* AK36_5684 [toxJ]/AK36_5685 [toxJ] => ribA; ribD; AK36_3481 [mexH]; AK36_3482 [mexI]; oprM/AK36_5741 [oprM]/AK36_2269 [oprM]
* AK36_2734 [qsmR] => AK36_589 [flhC]; AK36_3400 [flhD] group

Genes
* hfq (AK36_2110): RNA chaperone Hfq [K03666]
* hfq (AK36_2353): RNA chaperone Hfq [K03666]
* trpE (AK36_302): anthranilate synthase component I [K01657; EC 4.1.3.27]
* AK36_303: glutamine amidotransferase of anthranilate synthase/aminodeoxychorismate synthase family protein [K01658; EC 4.1.3.27]
* AK36_3637: autoinducer synthetase family protein [K13061; EC 2.3.1.184]
* AK36_4698: autoinducer synthetase family protein [K13061; EC 2.3.1.184]
* AK36_3052: rhamnosyltransferase family protein [K12990; EC 2.4.1.-]
* AK36_4979: 3-deoxy-7-phosphoheptulonate synthase [K01626; EC 2.5.1.54]
* AK36_105: 3-deoxy-7-phosphoheptulonate synthase [K01626; EC 2.5.1.54]
* AK36_3935: HAMP domain protein [K07645; EC 2.7.13.3]
* AK36_5714: HAMP domain protein [K07645; EC 2.7.13.3]
* AK36_5725: his Kinase A domain protein [K07645; EC 2.7.13.3]
* AK36_5715: hypothetical protein [K07666]
* AK36_5726: response regulator [K07666]
* AK36_3400: flagellar transcriptional activator family protein [K02403]
* AK36_590: flagellar transcriptional activator family protein [K02403]
* AK36_5955: flagellar transcriptional activator family protein [K02403]
* AK36_5956: flagellar transcriptional activator family protein [K02403]
* AK36_589: flagellar transcriptional activator family protein [K02402]
* AK36_1598: response regulator [K07667]
* trbB (AK36_6194): P-type conjugative transfer ATPase TrbB [K20527; EC 7.4.2.8]
* AK36_6193: trbC/VIRB2 family protein [K20528]
* AK36_6192: type IV secretory pathway, VirB3-like family protein [K20529]
* AK36_6191: cagE, TrbE, VirB, component of type IV transporter system family protein [K20530; EC 7.4.2.8]
* trbJ (AK36_6188): P-type conjugative transfer protein TrbJ [K20266]
* trbL (AK36_6186): P-type conjugative transfer protein TrbL [K07344]
* AK36_6185: virB8 family protein [K20531]
* trbG (AK36_6184): P-type conjugative transfer protein TrbG [K20532]
* AK36_6183: bacterial conjugation TrbI-like family protein [K20533]
* AK36_3108: bacterial extracellular solute-binding family protein [K02055]
* AK36_4412: bacterial extracellular solute-binding family protein [K02055]
* AK36_4631: bacterial extracellular solute-binding family protein [K02055]
* AK36_2706: bacterial extracellular solute-binding family protein [K02055]
* AK36_3851: bacterial extracellular solute-binding family protein [K02055]
* AK36_3106: binding--dependent transport system inner membrane component family protein [K02053]
* AK36_3109: binding--dependent transport system inner membrane component family protein [K02053]
* AK36_4410: binding--dependent transport system inner membrane component family protein [K02053]
* AK36_4627: binding--dependent transport system inner membrane component family protein [K02053]
* AK36_2707: binding--dependent transport system inner membrane component family protein [K02053]
* AK36_2708: binding--dependent transport system inner membrane component family protein [K02053]
* AK36_4411: binding--dependent transport system inner membrane component family protein [K02054]
* AK36_4626: binding--dependent transport system inner membrane component family protein [K02054]
* AK36_3107: ABC transporter family protein [K02052]
* AK36_4413: polyamine ABC transporter, ATP-binding family protein [K02052]
* AK36_4625: ABC transporter family protein [K02052]
* AK36_2709: ABC transporter family protein [K02052]
* AK36_6047: receptor ligand binding region family protein [K01999]
* AK36_668: receptor ligand binding region family protein [K01999]
* AK36_672: periplasmic binding domain protein [K01999]
* AK36_4704: receptor ligand binding region family protein [K01999]
* AK36_2763: receptor ligand binding region family protein [K01999]
* AK36_3388: receptor ligand binding region family protein [K01999]
* AK36_4647: receptor ligand binding region family protein [K01999]
* AK36_561: receptor ligand binding region family protein [K01999]
* AK36_645: receptor ligand binding region family protein [K01999]
* AK36_1433: receptor ligand binding region family protein [K01999]
* AK36_1626: periplasmic binding domain protein [K01999]
* AK36_6022: periplasmic binding domain protein [K01999]
* AK36_5854: receptor ligand binding region family protein [K01999]
* AK36_5855: receptor ligand binding region family protein [K01999]
* AK36_3203: receptor ligand binding region family protein [K01999]
* AK36_667: branched-chain amino acid transport system / permease component family protein [K01997]
* AK36_671: branched-chain amino acid transport system / permease component family protein [K01997]
* AK36_1399: branched-chain amino acid transport system / permease component family protein [K01997]
* AK36_3389: branched-chain amino acid transport system / permease component family protein [K01997]
* AK36_4646: branched-chain amino acid transport system / permease component family protein [K01997, K01998]
* AK36_2565: branched-chain amino acid transport system / permease component family protein [K01997]
* AK36_6021: branched-chain amino acid transport system / permease component family protein [K01997]
* AK36_666: branched-chain amino acid transport system / permease component family protein [K01995, K01998]
* AK36_670: branched-chain amino acid transport system / permease component family protein [K01998]
* AK36_3390: branched-chain amino acid transport system / permease component family protein [K01998]
* AK36_1400: branched-chain amino acid transport system / permease component family protein [K01998]
* AK36_2564: branched-chain amino acid transport system / permease component family protein [K01998]
* AK36_6020: branched-chain amino acid transport system / permease component family protein [K01998]
* AK36_674: ABC transporter family protein [K01995]
* AK36_1401: ABC transporter family protein [K01995]
* AK36_3391: ABC transporter family protein [K01995]
* AK36_4645: ABC transporter family protein [K01995]
* AK36_2563: ABC transporter family protein [K01995]
* AK36_6019: ABC transporter family protein [K01995]
* AK36_665: ABC transporter family protein [K01996]
* AK36_673: ABC transporter family protein [K01996]
* AK36_3392: ABC transporter family protein [K01996]
* AK36_1402: ABC transporter family protein [K01996]
* AK36_2562: ABC transporter family protein [K01996]
* AK36_4644: branched chain amino acid ABC transporter, ATP-binding protein [K01996]
* AK36_6018: ABC transporter family protein [K01996]
* AK36_3639: bacterial regulatory s, luxR family protein [K19666]
* AK36_5242: autoinducer synthetase family protein [K20250; EC 2.3.1.184]
* AK36_5243: bacterial regulatory s, luxR family protein [K19731]
* AK36_4665: enoyl-CoA hydratase/isomerase family protein [K13816]
* AK36_4666: diguanylate cyclase domain protein [K14051; EC 3.1.4.52]
* AK36_3554: hypothetical protein [K20276]
* AK36_284: AMP-binding enzyme family protein [K01897; EC 6.2.1.3]
* AK36_2350: AMP-binding enzyme family protein [K01897; EC 6.2.1.3]
* AK36_5130: AMP-binding enzyme family protein [K01897; EC 6.2.1.3]
* AK36_1341: AMP-binding enzyme family protein [K01897; EC 6.2.1.3]
* AK36_3477: AMP-binding enzyme family protein [K01897; EC 6.2.1.3]
* AK36_1358: winged helix-turn-helix DNA-binding family protein [K10914]
* AK36_1309: ferric uptake regulator family protein [K09823]
* AK36_2734: iclR helix-turn-helix domain protein [K20329]
* AK36_5684: bacterial regulatory s, luxR family protein [K20330]
* AK36_5685: bacterial regulatory s, luxR family protein [K20330]
* ribA (AK36_3627): GTP cyclohydrolase II [K01497; EC 3.5.4.25]
* ribD (AK36_2981): riboflavin biosynthesis protein RibD [K11752; EC 3.5.4.26, 1.1.1.193]
* AK36_3481: efflux transporter, RND family, MFP subunit [K18306]
* AK36_3482: acrB/AcrD/AcrF family protein [K18307]
* AK36_5741: efflux transporter, outer membrane factor (OMF) lipo, NodT family protein [K18139]
* AK36_2269: efflux transporter, outer membrane factor (OMF) lipo, NodT family protein [K18139]
* oprM (AK36_1302): outer membrane protein oprM [K18139]
* oprM (AK36_3483): outer membrane protein oprM [K18139]
* oprM (AK36_4159): outer membrane protein oprM [K18139]
* oppA3 (AK36_3063): periplasmic oligopeptide-binding protein [K15580]
* AK36_3064: binding--dependent transport system inner membrane component family protein [K15581]
* AK36_3065: binding--dependent transport system inner membrane component family protein [K15582]
* AK36_3066: hypothetical protein [K15583]
* AK36_3067: hypothetical protein [K10823]
* AK36_3779: bacterial extracellular solute-binding s, 5 Middle family protein [K02035]
* AK36_3786: bacterial extracellular solute-binding s, 5 Middle family protein [K02035]
* AK36_5853: bacterial extracellular solute-binding s, 5 Middle family protein [K02035]
* AK36_3778: binding--dependent transport system inner membrane component family protein [K02033]
* AK36_5852: binding--dependent transport system inner membrane component family protein [K02033]
* AK36_3777: binding--dependent transport system inner membrane component family protein [K02034]
* AK36_5851: binding--dependent transport system inner membrane component family protein [K02034]
* nikE (AK36_5850): nickel import ATP-binding protein NikE [K02031, K02032]
* AK36_3776: ABC transporter family protein [K02031]
* AK36_3775: ABC transporter family protein [K02032]
* yidC (AK36_762): membrane protein insertase [K03217]
* AK36_3800: subtilase family protein [K14645; EC 3.4.21.-]
* secE (AK36_501): preprotein translocase, SecE subunit [K03073]
* secG (AK36_1631): preprotein translocase, SecG subunit [K03075]
* secY (AK36_467): preprotein translocase, SecY subunit [K03076]
* yajC (AK36_123): preprotein translocase, YajC subunit [K03210]
* secA (AK36_261): preprotein translocase, SecA subunit [K03070; EC 7.4.2.8]
* ftsY (AK36_1089): signal recognition particle-docking protein FtsY [K03110]
* secB (AK36_1047): protein-export chaperone SecB [K03071]
* ffh (AK36_238): signal recognition particle protein [K03106; EC 3.6.5.4]
* AK36_3071: phospholipase C, phosphocholine-specific [K01114; EC 3.1.4.3]
* AK36_2762: phospholipase C, phosphocholine-specific [K01114; EC 3.1.4.3]
* AK36_956: phospholipase C, phosphocholine-specific [K01114; EC 3.1.4.3]
* AK36_4040: phosphoesterase family protein [K01114; EC 3.1.4.3]

Compounds on the reference map, across all species
Oxygen; Orthophosphate; Sulfate; Succinate semialdehyde; 4-Aminobutanoate; L-Noradrenaline; L-Adrenaline; L-Fucose; N-Butyryl-L-homoserine lactone; N-(3-Oxooctanoyl)homoserine lactone; N-Heptanoylhomoserine lactone; N-(3-Hydroxy-7-cis-tetradecenoyl)homoserine lactone; 2-Heptyl-3-hydroxy-quinolone; AI-2; 3',5'-Cyclic diGMP; CAI-1; N-Acyl-L-homoserine lactone; cis-11-Methyl-2-dodecenoic acid; 2-Heptyl-4(1H)-quinolone; N-(4-Coumaroyl)-L-homoserine lactone; (4S)-4-Hydroxy-5-phosphooxypentane-2,3-dione; N-(3-Hydroxybutanoyl)-L-homoserine lactone; N-Hexanoyl-L-homoserine lactone; N-(3-Oxohexanoyl)-L-homoserine lactone; N-Octanoyl-L-homoserine lactone; N-3-Hydroxyoctanoyl-L-homoserine lactone; N-3-Oxo-dodecanoyl-L-homoserine lactone; cis-2-Dodecenoic acid; AIP-1; CSP; CSP; Blp; SHP2; SHP3; cCF10; iCF10; cAD1; iAD1; ComX pheromone; PhrA pentapeptide; PhrC pentapeptide; PhrE pentapeptide; PhrF pentapeptide; PhrG pentapeptide; PhrH pentapeptide; PhrK pentapeptide; NprX peptide; PapR peptide; AIP-2; AIP-3; AIP-4; AgrD peptide; AgrD1 peptide; GBAP; R-THMF

Related pathways
* Flagellar assembly
